One subsystem of C_symbiosum (DriesClose/Validation-PaRMMoSaHN), a genome-scale metabolic model of an organism or community that the file does not name: 44 reactions and 10 genes.

- ATP + CoA + Succinate <=> Phosphate + ADP + Succinyl-CoA in the cytosol. Succinate:CoA ligase (ADP-forming) (EC 6.2.1.5), no gene assigned. KEGG R00405; MetaNetX MNXR104635.
- CoA + 3-Oxoadipyl-CoA => Acetyl-CoA + Succinyl-CoA in the cytosol. Succinyl-CoA:acetyl-CoA C-acyltransferase (EC 2.3.1.9, 2.3.1.16), encoded by NOEMGP_10645 or NOEMGP_14215 or NOEMGP_15040. KEGG R00829; MetaNetX MNXR94967.
- NAD + (S)-3-Hydroxybutyryl-CoA <=> H+ + NADH + Acetoacetyl-CoA in the cytosol. (S)-3-Hydroxybutanoyl-CoA:NAD+ oxidoreductase (EC 1.1.1.35), encoded by NOEMGP_10635 or NOEMGP_14205 or NOEMGP_15045. KEGG R01975; MetaNetX MNXR100541.
- H+ + ATP + CoA + Itaconate <=> Phosphate + ADP + Itaconyl-CoA in the cytosol. Itaconate:CoA ligase (ADP-forming) (EC 6.2.1.5), no gene assigned. KEGG R02404; MetaNetX MNXR100884.
- 3-Hydroxypropanoyl-CoA <=> H2O + Acrylyl-CoA in the cytosol. 3-Hydroxypropionyl-CoA hydro-lyase (EC 4.2.1.116), encoded by NOEMGP_10640 or NOEMGP_10675 or NOEMGP_14210 or NOEMGP_15035. KEGG R03045; MetaNetX MNXR100691.
- 3-Hydroxyisovaleryl-CoA <=> H2O + H+ + Dimethylacryloyl-CoA in the cytosol. 3-Hydroxyisopentyl-CoA hydro-lyase (EC 4.2.1.17), encoded by NOEMGP_10640 or NOEMGP_10675 or NOEMGP_14210 or NOEMGP_15035. KEGG R04137; MetaNetX MNXR97882.
- (S)-3-Hydroxydodecanoyl-CoA <=> H2O + (2E)-Dodecenoyl-CoA in the cytosol. (S)-3-Hydroxydodecanoyl-CoA hydro-lyase (EC 4.2.1.74), encoded by NOEMGP_10640 or NOEMGP_10675 or NOEMGP_14210 or NOEMGP_15035. KEGG R04170; MetaNetX MNXR97890.
- 2-methyl-3-hydroxy-butyryl-CoA <=> H2O + Tiglyl-CoA in the cytosol. (2S,3S)-3-Hydroxy-2-methylbutanoyl-CoA hydro-liase (EC 4.2.1.17), encoded by NOEMGP_10640 or NOEMGP_10675 or NOEMGP_14210 or NOEMGP_15035. KEGG R04204; MetaNetX MNXR97894.
- H2O + H+ + Tiglyl-CoA <=> 3-Hydroxy-2-methyl-butyryl-CoA in the cytosol. Enoyl-CoA-hydratase-1 (EC 4.2.1.17), encoded by NOEMGP_10640 or NOEMGP_10675 or NOEMGP_14210 or NOEMGP_15035.
- H2O + Methacrylyl-CoA <=> (S)-3-Hydroxyisobutyryl-CoA in the cytosol. (S)-3-Hydroxyisobutyryl-CoA hydro-lyase (EC 4.2.1.17), encoded by NOEMGP_10640 or NOEMGP_10675 or NOEMGP_14210 or NOEMGP_15035. MetaNetX MNXR97885.
- NAD + (S)-3-Hydroxyhexadecanoyl-CoA <=> H+ + NADH + 3-Oxopalmitoyl-CoA in the cytosol. (S)-3-Hydroxyhexadecanoyl-CoA:NAD+ oxidoreductase (EC 1.1.1.35), encoded by NOEMGP_10635 or NOEMGP_14205 or NOEMGP_15045. KEGG R04737; MetaNetX MNXR100548.
- (S)-3-Hydroxyhexadecanoyl-CoA <=> H2O + (2E)-Hexadecenoyl-CoA in the cytosol. (S)-3-Hydroxyhexadecanoyl-CoA hydro-lyase (EC 4.2.1.74), encoded by NOEMGP_10640 or NOEMGP_10675 or NOEMGP_14210 or NOEMGP_15035. KEGG R04738; MetaNetX MNXR97892.
- NAD + (S)-3-Hydroxydodecanoyl-CoA <=> H+ + NADH + 3-Oxododecanoyl-CoA in the cytosol. (S)-3-Hydroxydodecanoyl-CoA:NAD+ oxidoreductase (EC 1.1.1.35), encoded by NOEMGP_10635 or NOEMGP_14205 or NOEMGP_15045. KEGG R04741; MetaNetX MNXR100546.
- NAD + (S)-Hydroxydecanoyl-CoA <=> H+ + NADH + 3-Oxodecanoyl-CoA in the cytosol. (S)-Hydroxydecanoyl-CoA:NAD+ oxidoreductase (EC 1.1.1.35), encoded by NOEMGP_10635 or NOEMGP_14205 or NOEMGP_15045. KEGG R04743; MetaNetX MNXR100545.
- (S)-Hydroxydecanoyl-CoA <=> H2O + (2E)-Decenoyl-CoA in the cytosol. (S)-Hydroxydecanoyl-CoA hydro-lyase (EC 4.2.1.74), encoded by NOEMGP_10640 or NOEMGP_10675 or NOEMGP_14210 or NOEMGP_15035. KEGG R04744; MetaNetX MNXR97889.
- NAD + (S)-Hydroxyoctanoyl-CoA <=> H+ + NADH + 3-Oxooctanoyl-CoA in the cytosol. (S)-Hydroxyoctanoyl-CoA:NAD+ oxidoreductase (EC 1.1.1.35), encoded by NOEMGP_10635 or NOEMGP_14205 or NOEMGP_15045. KEGG R04745; MetaNetX MNXR100544.
- (S)-Hydroxyoctanoyl-CoA <=> H2O + (2E)-Octenoyl-CoA in the cytosol. (S)-Hydroxyoctanoyl-CoA hydro-lyase (EC 4.2.1.74), encoded by NOEMGP_10640 or NOEMGP_10675 or NOEMGP_14210 or NOEMGP_15035. KEGG R04746; MetaNetX MNXR97888.
- NAD + (S)-Hydroxyhexanoyl-CoA <=> H+ + NADH + 3-Oxohexanoyl-CoA in the cytosol. (S)-Hydroxyhexanoyl-CoA:NAD+ oxidoreductase (EC 1.1.1.35), encoded by NOEMGP_10635 or NOEMGP_14205 or NOEMGP_15045. KEGG R04748; MetaNetX MNXR100543.
- (S)-Hydroxyhexanoyl-CoA <=> H2O + (2E)-Hexenoyl-CoA in the cytosol. (S)-Hydroxyhexanoyl-CoA hydro-lyase (EC 4.2.1.74), encoded by NOEMGP_10640 or NOEMGP_10675 or NOEMGP_14210 or NOEMGP_15035. KEGG R04749; MetaNetX MNXR97886.
- NAD + 3alpha,7alpha,24-Trihydroxy-5beta-cholestanoyl-CoA <=> H+ + NADH + 3alpha,7alpha-Dihydroxy-5beta-24-oxocholestanoyl-CoA in the cytosol. 3alpha,7alpha,24-trihydroxy-5beta-cholestanoyl-CoA:NAD+ oxidoreductase (EC 1.1.1.35), encoded by NOEMGP_10635 or NOEMGP_14205 or NOEMGP_15045. KEGG R04810; MetaNetX MNXR109134.
- NAD + 3alpha,7alpha,12alpha,24-Tetrahydroxy-5beta-cholestanoyl-CoA <=> H+ + NADH + 3alpha,7alpha,12alpha-Trihydroxy-5beta-24-oxocholestanoyl-CoA in the cytosol. 3alpha,7alpha,12alpha,24-tetrahydroxy-5beta-cholestanoyl-CoA:NAD+ oxidoreductase (EC 1.1.1.35), encoded by NOEMGP_10635 or NOEMGP_14205 or NOEMGP_15045. KEGG R04812; MetaNetX MNXR109136.
- NAD + (24R,25R)-3alpha,7alpha,12alpha,24-Tetrahydroxy-5beta-cholestan-26- oyl-CoA <=> H+ + NADH + 3alpha,7alpha,12alpha-Trihydroxy-5beta-24-oxocholestanoyl-CoA in the cytosol. 3alpha,7alpha,12alpha,24-tetrahydroxy-5beta-cholestanoyl-CoA:NAD+ oxidoreductase (EC 1.1.1.35), encoded by NOEMGP_10635 or NOEMGP_14205 or NOEMGP_15045.
- NAD + (Hydroxymethylphenyl)succinyl-CoA <=> H+ + NADH + Benzoylsuccinyl-CoA in the cytosol. (3S)-3-Hydroxyacyl-CoA:NAD+ oxidoreductase (EC 1.1.1.35), encoded by NOEMGP_10635 or NOEMGP_14205 or NOEMGP_15045. KEGG R05575; MetaNetX MNXR109693.
- H2O + cis-2-Methyl-5-isopropylhexa-2,5-dienoyl-CoA <=> 3-Hydroxy-2,6-dimethyl-5-methylene-heptanoyl-CoA in the cytosol. cis-2-Methyl-5-isopropylhexa-2,5-dienoyl-CoA hydro-lyase (EC 4.2.1.17), encoded by NOEMGP_10640 or NOEMGP_10675 or NOEMGP_14210 or NOEMGP_15035. KEGG R06411; MetaNetX MNXR110228.
- H2O + trans-2-Methyl-5-isopropylhexa-2,5-dienoyl-CoA <=> 3-Hydroxy-2,6-dimethyl-5-methylene-heptanoyl-CoA in the cytosol. trans-2-Methyl-5-isopropylhexa-2,5-dienoyl-CoA hydro-lyase (EC 4.2.1.17), encoded by NOEMGP_10640 or NOEMGP_10675 or NOEMGP_14210 or NOEMGP_15035. KEGG R06412; MetaNetX MNXR110229.
- H+ + NADH + 3-Oxoadipyl-CoA => NAD + (3S)-3-Hydroxyadipyl-CoA in the cytosol. (S)-3-hydroxyacyl-CoA:NAD+ oxidoreductase (EC 1.1.1.35), encoded by NOEMGP_10635 or NOEMGP_14205 or NOEMGP_15045. KEGG R06941; MetaNetX MNXR100555.
- H2O + 5-Carboxy-2-pentenoyl-CoA <=> H+ + (3S)-3-Hydroxyadipyl-CoA in the cytosol. (3S)-3-hydroxyacyl-CoA hydro-lyase (EC 4.2.1.17), encoded by NOEMGP_10640 or NOEMGP_10675 or NOEMGP_14210 or NOEMGP_15035. MetaNetX MNXR110666.
- NAD + (S)-3-Hydroxyacyl-CoA <=> H+ + NADH + 3-Oxoacyl-CoA in the cytosol. (3S)-3-Hydroxyacyl-CoA:NAD+ oxidoreductase (EC 1.1.1.35), encoded by NOEMGP_10635 or NOEMGP_14205 or NOEMGP_15045. KEGG R01778; MetaNetX MNXR100551.
- (S)-3-Hydroxyacyl-CoA <=> H2O + trans-2-Enoyl-CoA in the cytosol. (3S)-3-Hydroxyacyl-CoA hydro-lyase (EC 4.2.1.74), encoded by NOEMGP_10640 or NOEMGP_10675 or NOEMGP_14210 or NOEMGP_15035. KEGG R02685; MetaNetX MNXR107667.
- (R)-3-Hydroxyacyl-CoA <=> H2O + cis-2,3-Dehydroacyl-CoA in the cytosol. (3R)-3-Hydroxyacyl-CoA hydro-lyase (EC 4.2.1.17), encoded by NOEMGP_10640 or NOEMGP_10675 or NOEMGP_14210 or NOEMGP_15035. KEGG R03224; MetaNetX MNXR108030.
- H+ + NADH + 3-Oxotetradecanoyl-CoA => NAD + (S)-3-Hydroxytetradecanoyl-CoA in the cytosol. (S)-3-Hydroxytetradecanoyl-CoA:NAD+ oxidoreductase (EC 1.1.1.35), encoded by NOEMGP_10635 or NOEMGP_14205 or NOEMGP_15045. KEGG R04739; MetaNetX MNXR100547.
- (S)-3-Hydroxytetradecanoyl-CoA <=> H2O + (2E)-Tetradecenoyl-CoA in the cytosol. (S)-3-Hydroxytetradecanoyl-CoA hydro-lyase (EC 4.2.1.74), encoded by NOEMGP_10640 or NOEMGP_10675 or NOEMGP_14210 or NOEMGP_15035. KEGG R04740; MetaNetX MNXR97891.
- 3-Hydroxy-OPC8-CoA <=> H2O + trans-2-Enoyl-OPC8-CoA in the cytosol. rxn07679 (EC 4.2.1.74), encoded by NOEMGP_10640 or NOEMGP_10675 or NOEMGP_14210 or NOEMGP_15035. KEGG R07889; MetaNetX MNXR111472.
- NAD + 3-Hydroxy-OPC8-CoA <=> H+ + NADH + 3-Oxo-OPC8-CoA in the cytosol. rxn07680 (EC 1.1.1.35), encoded by NOEMGP_10635 or NOEMGP_14205 or NOEMGP_15045. KEGG R07890; MetaNetX MNXR111473.
- 3-Hydroxy-OPC6-CoA <=> H2O + trans-2-Enoyl-OPC6-CoA in the cytosol. rxn07683 (EC 4.2.1.74), encoded by NOEMGP_10640 or NOEMGP_10675 or NOEMGP_14210 or NOEMGP_15035. KEGG R07893; MetaNetX MNXR111476.
- NAD + 3-Hydroxy-OPC6-CoA <=> H+ + NADH + 3-Oxo-OPC6-CoA in the cytosol. rxn07684 (EC 1.1.1.35), encoded by NOEMGP_10635 or NOEMGP_14205 or NOEMGP_15045. KEGG R07894; MetaNetX MNXR111477.
- 3-Hydroxy-OPC4-CoA <=> H2O + trans-2-Enoyl-OPC4-CoA in the cytosol. rxn07687 (EC 4.2.1.74), encoded by NOEMGP_10640 or NOEMGP_10675 or NOEMGP_14210 or NOEMGP_15035. KEGG R07897; MetaNetX MNXR111480.
- NAD + 3-Hydroxy-OPC4-CoA <=> H+ + NADH + 3-Oxo-OPC4-CoA in the cytosol. rxn07688 (EC 1.1.1.35), encoded by NOEMGP_10635 or NOEMGP_14205 or NOEMGP_15045. KEGG R07898; MetaNetX MNXR111481.
- H2O + (2E)-5-Methylhexa-2,4-dienoyl-CoA <=> 3-Hydroxy-5-methylhex-4-enoyl-CoA in the cytosol. 3-hydroxy-5-methylhex-4-enoyl-CoA hydro-lyase (EC 4.2.1.17), encoded by NOEMGP_10640 or NOEMGP_10675 or NOEMGP_14210 or NOEMGP_15035. KEGG R08093; MetaNetX MNXR111672.
- NAD + 3-Hydroxy-5-methylhex-4-enoyl-CoA <=> H+ + NADH + 5-Methyl-3-oxo-4-hexenoyl-CoA in the cytosol. 3-hydroxy-5-methylhex-4-enoyl-CoA:NAD+ oxidoreductase (EC 1.1.1.35), encoded by NOEMGP_10635 or NOEMGP_14205 or NOEMGP_15045. KEGG R08094; MetaNetX MNXR111673.
- (S)-3-Hydroxyoctadecanoyl-CoA <=> H2O + (2E)-Octadecenoyl-CoA in the cytosol. 3-hydroxyacyl-CoA dehydratase (3-hydroxyoctadecanoyl-CoA) (EC 4.2.1.17), encoded by NOEMGP_10640 or NOEMGP_10675 or NOEMGP_14210 or NOEMGP_15035.
- NAD + (S)-3-Hydroxyoctadecanoyl-CoA => H+ + NADH + 3-Oxostearoyl-CoA in the cytosol. 3-hydroxyacyl-CoA dehydrogenase (3-oxooctadecanoyl-CoA) (EC 1.1.1.35), encoded by NOEMGP_10635 or NOEMGP_14205 or NOEMGP_15045.
- H2O + H+ + Methacrylyl-CoA <=> 3-Hydroxyisobutyryl-CoA in the cytosol. Enoyl-CoA hydratase (EC 4.2.1.17), encoded by NOEMGP_10640 or NOEMGP_10675 or NOEMGP_14210 or NOEMGP_15035.
- NAD + (2R)-3-hydroxy-2-methylpropanoate <=> H+ + NADH + (2S)-2-methyl-3-oxopropanoate in the cytosol. 3-Hydroxy-2-methylpropanoate:NAD+ oxidoreductase (EC 1.1.1.35), encoded by NOEMGP_10635 or NOEMGP_14205 or NOEMGP_15045.

Subsystem: adipate biosynthesis